Transport, Outer Membrane in an organism or community that the file does not name
Subsystem of SRR9274882.asm1 (Gibbons-Lab/2021_microbiome_course_data), a genome-scale metabolic model of an organism or community that the file does not name. It holds 19 reactions.
The model file names no subsystems; reactions are grouped by the subsystem or pathway that their identifiers have in BiGG, VMH, KEGG or MetaCyc, so a group may be only a fragment of its pathway.

reaction | equation | compartment | EC | gene rule | PMID
14GLUCANtexi: 1,4-alpha-D-glucan transport via diffusion (extracellular to periplasm) irreversible | 1,4-alpha-D-glucan [extracellular space] → 1,4-alpha-D-glucan [periplasm] | several | 2.4.1.161 | - | -
25DKGLCNtex: 2 5 diketo D gluconate transport via diffusion  extracellular to periplasm | 2,5-diketo-D-gluconate [extracellular space] ⇌ 2,5-diketo-D-gluconate [periplasm] | several | - | - | -
2DHGLCNtex: Ketogluconate transport via diffusion  extracellular to periplasm | 2-Dehydro-D-gluconate [extracellular space] ⇌ 2-Dehydro-D-gluconate [periplasm] | several | - | - | -
3_4DHBZt2: Protocatechuate outher membrane transport | 3,4-Dihydroxybenzoate [extracellular space] ⇌ 3,4-Dihydroxybenzoate [periplasm] | several | - | - | -
4HBZtex: 4-Hydroxybenzoate transport (extracellular) | 4-Hydroxybenzoate [extracellular space] ⇌ 4-Hydroxybenzoate [periplasm] | several | - | - | -
BZALCtex: Benzyl alcohol transport via diffusion (extraorganism to periplasm) | Benzyl alcohol [periplasm] ⇌ Benzyl alcohol [extracellular space] | several | - | - | -
CARNtex: L Carnosine transport via diffusion  extracellular to periplasm | L-Carnosine [extracellular space] ⇌ L-Carnosine [periplasm] | several | - | - | -
COt_1: Co transport via diffusion (extracellular to periplasm) | Carbon monoxide [extracellular space] ⇌ Carbon monoxide [periplasm] | several | - | none (spontaneous) | -
CREATtex: Creatine transport via diffusion  extracellular to periplasm | Creatine cytosol [extracellular space] ⇌ Creatine cytosol [periplasm] | several | - | - | -
FE3DCITtonex: Ferric-dicitrate transport via ton system (extracellular) | Fe(III)dicitrate [extracellular space] + H+ [periplasm] → Fe(III)dicitrate [periplasm] + H+ [cytosol] | several | - | - | -
FEENTERtonex: Fe-enterobactin transport via ton system (extracellular) | Fe-enterobactin [extracellular space] + H+ [periplasm] → Fe-enterobactin [periplasm] + H+ [cytosol] | several | - | - | -
GLUTARtex: Glutarate transport via diffusion  extracellular to periplasm | Glutarate [extracellular space] ⇌ Glutarate [periplasm] | several | - | - | -
MALTtexi: MaltoseMaltotriose transport via diffusion (extracellular to periplasm) irreversible | Maltose [extracellular space] → Maltose [periplasm] | several | - | - | -
PEALtex: Phenylethanol transport difusion | Phenylethyl alcohol [extracellular space] ⇌ Phenylethyl alcohol [periplasm] | several | - | - | -
RHA101tex: R 3 Hydroxy acid transport diffusion C101  extracellular to periplasm | 3 Hydroxy 4Z decenic acid [periplasm] ⇌ 3 Hydroxy 4Z decenic acid [extracellular space] | several | - | - | -
RHA80tex: R 3 Hydroxy acid transport diffusion C80  extracellular to periplasm | 3 hydroxyoctanoic acid [periplasm] ⇌ 3 hydroxyoctanoic acid [extracellular space] | several | - | - | -
SALCHS4FEtonex: Salmochelin S4 Fe III transport via ton system extracellular | H+ [periplasm] + Salmochelin-S4-Fe-III [extracellular space] → H+ [cytosol] + Salmochelin-S4-Fe-III [periplasm] | several | - | - | -
TNTtex: Trinitrotoluene transport via diffusion  extracellular to periplasm  irreversible | 2 4 6 Trinitrotoluene [extracellular space] → 2 4 6 Trinitrotoluene [periplasm] | several | - | - | -
URItex: Uridine transport via diffusion (extracellular to periplasm) | Uridine [extracellular space] ⇌ Uridine [periplasm] | several | - | - | -